zeaxanthin-beta-D-diglucoside biosynthesis in an organism or community that the file does not name
Subsystem of Prokaryote_Universal (emmamglass/reconstructor), a genome-scale metabolic model of an organism or community that the file does not name. It holds 8 reactions.
The model file names no subsystems; reactions are grouped by the subsystem or pathway that their identifiers have in BiGG, VMH, KEGG or MetaCyc, so a group may be only a fragment of its pathway.

1. zeaxanthin glucosyltransferase, EC 2.4.1.276
   Zeaxanthin + UDP-GLUCOSE <-> UDP + zeaxanthin-beta-D-glucoside  (cytosol)

2. zeaxanthin glucosyltransferase, EC 2.4.1.276
   Zeaxanthin + UDP-GLUCOSE <-> UDP + zeaxanthin-beta-D-glucoside  (cytosol)

3. zeaxanthin-beta-D-glucoside glucosyltransferase, EC 2.4.1.276
   zeaxanthin-beta-D-glucoside + UDP-GLUCOSE <-> UDP + Zeaxanthin diglucoside  (cytosol)

4. zeaxanthin-beta-D-glucoside glucosyltransferase, EC 2.4.1.276
   zeaxanthin-beta-D-glucoside + UDP-GLUCOSE <-> UDP + Zeaxanthin diglucoside  (cytosol)

5. zeaxanthin-beta-D-glucoside glucosyltransferase, EC 2.4.1.276
   UDP-glucose + zeaxanthin-beta-D-glucoside <-> UDP + Zeaxanthin diglucoside  (cytosol)

6. zeaxanthin-beta-D-glucoside glucosyltransferase, EC 2.4.1.276
   UDP-glucose + zeaxanthin-beta-D-glucoside <-> UDP + Zeaxanthin diglucoside  (cytosol)

7. zeaxanthin glucosyltransferase, EC 2.4.1.276
   UDP-glucose + Zeaxanthin <-> UDP + zeaxanthin-beta-D-glucoside  (cytosol)

8. zeaxanthin glucosyltransferase, EC 2.4.1.276
   UDP-glucose + Zeaxanthin <-> UDP + zeaxanthin-beta-D-glucoside  (cytosol)